SRR9220250.asm1 (Gibbons-Lab/2021_microbiome_course_data): Vitamins and Cofactor Biosynthesis
Organism: an organism or community that the file does not name
4 reactions and 1 gene.
The model file names no subsystems; reactions are grouped by the subsystem or pathway that their identifiers have in BiGG, VMH, KEGG or MetaCyc, so a group may be only a fragment of its pathway.

1. Hydroxymethylpyrimidine kinase (CTP) (HMPK2)
   4-Amino-5-hydroxymethyl-2-methylpyrimidine + CTP → 4-Amino-2-methyl-5-phosphomethylpyrimidine + CDP + H+  (cytosol)
   Genes: k141_73_18
   MetaNetX MNXR143165

2. Hydroxymethylpyrimidine kinase (UTP) (HMPK3)
   4-Amino-5-hydroxymethyl-2-methylpyrimidine + UTP → 4-Amino-2-methyl-5-phosphomethylpyrimidine + H+ + UDP  (cytosol)
   Genes: k141_73_18
   MetaNetX MNXR143166

3. Hydroxymethylpyrimidine kinase (GTP) (HMPK4)
   4-Amino-5-hydroxymethyl-2-methylpyrimidine + GTP → 4-Amino-2-methyl-5-phosphomethylpyrimidine + GDP + H+  (cytosol)
   Genes: k141_73_18
   MetaNetX MNXR143167

4. Phosphopantothenate-cysteine ligase (PPNCL), EC 6.3.2.5
   D-4'-Phosphopantothenate + CTP + L-Cysteine → N-((R)-4-Phosphopantothenoyl)-L-cysteine + CDP + H+ + Phosphate  (cytosol)
   MetaNetX MNXR103118